Fatty acid biosynthesis - Lysinibacillus sp. PLM2
KEGG pathway lyp00061
Organism: Lysinibacillus sp. PLM2 (Prokaryotes > Bacteria > Bacilli > Lysinibacillus)
The steps and any description are KEGG's general ones. This genome's genes are matched to them by orthology.
Class: Metabolism > Lipid metabolism

Fatty acid biosynthesis, elongation (module M00083, complete in this genome)
(1) Acetyl-[acyl-carrier protein] + Malonyl-[acyl-carrier protein] => Acetoacetyl-[acp]. Acetyl-[acyl-carrier protein] + Malonyl-[acyl-carrier protein] <=> Acetoacetyl-[acp] + CO2 + Acyl-carrier protein (R04355, EC 2.3.1.179). Catalysed by 3-oxoacyl-[acyl-carrier-protein] synthase II: MTP04_10170.
(2) Acetoacetyl-[acp] <=> (3R)-3-Hydroxybutanoyl-[acyl-carrier protein]. (3R)-3-Hydroxybutanoyl-[acyl-carrier protein] + NADP+ <=> Acetoacetyl-[acp] + NADPH + H+ (R04533, EC 1.1.1.100). Catalysed by 3-oxoacyl-[acyl-carrier protein] reductase: fabG_1 (MTP04_12360), fabG_2 (MTP04_13400), MTP04_18950, fabG_3 (MTP04_23250).
(3) (3R)-3-Hydroxybutanoyl-[acyl-carrier protein] <=> But-2-enoyl-[acyl-carrier protein]. (3R)-3-Hydroxybutanoyl-[acyl-carrier protein] <=> But-2-enoyl-[acyl-carrier protein] + H2O (R04428, EC 4.2.1.59). Catalysed by 3-hydroxyacyl-[acyl-carrier-protein] dehydratase: fabZ (MTP04_07700).
(4) But-2-enoyl-[acyl-carrier protein] <=> Butyryl-[acp]. Butyryl-[acp] + NAD+ <=> But-2-enoyl-[acyl-carrier protein] + NADH + H+ (R04429, EC 1.3.1.9). Catalysed by enoyl-[acyl-carrier protein] reductase I: fabI (MTP04_14900). Alternatively: Butyryl-[acp] + NADP+ <=> But-2-enoyl-[acyl-carrier protein] + NADPH + H+ (R04430, EC 1.3.1.10). Catalysed by enoyl-[acyl-carrier protein] reductase I: fabI.
(5) Butyryl-[acp] + Malonyl-[acyl-carrier protein] => 3-Oxohexanoyl-[acp]. Butyryl-[acp] + Malonyl-[acyl-carrier protein] <=> 3-Oxohexanoyl-[acp] + CO2 + Acyl-carrier protein (R04952, EC 2.3.1.179). Catalysed by 3-oxoacyl-[acyl-carrier-protein] synthase II: MTP04_10170.
(6) 3-Oxohexanoyl-[acp] <=> (3R)-3-Hydroxyhexanoyl-[acyl-carrier protein]. (3R)-3-Hydroxyhexanoyl-[acyl-carrier protein] + NADP+ <=> 3-Oxohexanoyl-[acp] + NADPH + H+ (R04953, EC 1.1.1.100). Catalysed by 3-oxoacyl-[acyl-carrier protein] reductase: fabG_1, fabG_2, MTP04_18950, fabG_3.
(7) (3R)-3-Hydroxyhexanoyl-[acyl-carrier protein] <=> trans-Hex-2-enoyl-[acp]. (3R)-3-Hydroxyhexanoyl-[acyl-carrier protein] <=> trans-Hex-2-enoyl-[acp] + H2O (R04954, EC 4.2.1.59). Catalysed by 3-hydroxyacyl-[acyl-carrier-protein] dehydratase: fabZ.
(8) trans-Hex-2-enoyl-[acp] <=> Hexanoyl-[acp]. Hexanoyl-[acp] + NAD+ <=> trans-Hex-2-enoyl-[acp] + NADH + H+ (R04955, EC 1.3.1.9). Catalysed by enoyl-[acyl-carrier protein] reductase I: fabI. Alternatively: Hexanoyl-[acp] + NADP+ <=> trans-Hex-2-enoyl-[acp] + NADPH + H+ (R04956, EC 1.3.1.10). Catalysed by enoyl-[acyl-carrier protein] reductase I: fabI.
(9) Hexanoyl-[acp] + Malonyl-[acyl-carrier protein] => 3-Oxooctanoyl-[acp]. Hexanoyl-[acp] + Malonyl-[acyl-carrier protein] <=> 3-Oxooctanoyl-[acp] + CO2 + Acyl-carrier protein (R04957, EC 2.3.1.179). Catalysed by 3-oxoacyl-[acyl-carrier-protein] synthase II: MTP04_10170.
(10) 3-Oxooctanoyl-[acp] <=> (3R)-3-Hydroxyoctanoyl-[acyl-carrier protein]. (3R)-3-Hydroxyoctanoyl-[acyl-carrier protein] + NADP+ <=> 3-Oxooctanoyl-[acp] + NADPH + H+ (R04536, EC 1.1.1.100). Catalysed by 3-oxoacyl-[acyl-carrier protein] reductase: fabG_1, fabG_2, MTP04_18950, fabG_3.
(11) (3R)-3-Hydroxyoctanoyl-[acyl-carrier protein] <=> trans-Oct-2-enoyl-[acp]. (3R)-3-Hydroxyoctanoyl-[acyl-carrier protein] <=> trans-Oct-2-enoyl-[acp] + H2O (R04537, EC 4.2.1.59). Catalysed by 3-hydroxyacyl-[acyl-carrier-protein] dehydratase: fabZ.
(12) trans-Oct-2-enoyl-[acp] <=> Octanoyl-[acp]. Octanoyl-[acp] + NAD+ <=> trans-Oct-2-enoyl-[acp] + NADH + H+ (R04958, EC 1.3.1.9). Catalysed by enoyl-[acyl-carrier protein] reductase I: fabI. Alternatively: Octanoyl-[acp] + NADP+ <=> trans-Oct-2-enoyl-[acp] + NADPH + H+ (R04959, EC 1.3.1.10). Catalysed by enoyl-[acyl-carrier protein] reductase I: fabI.
(13) Octanoyl-[acp] + Malonyl-[acyl-carrier protein] => 3-Oxodecanoyl-[acp]. Octanoyl-[acp] + Malonyl-[acyl-carrier protein] <=> 3-Oxodecanoyl-[acp] + CO2 + Acyl-carrier protein (R04960, EC 2.3.1.179). Catalysed by 3-oxoacyl-[acyl-carrier-protein] synthase II: MTP04_10170.
(14) 3-Oxodecanoyl-[acp] <=> (3R)-3-Hydroxydecanoyl-[acyl-carrier protein]. (3R)-3-Hydroxydecanoyl-[acyl-carrier protein] + NADP+ <=> 3-Oxodecanoyl-[acp] + NADPH (R04534, EC 1.1.1.100). Catalysed by 3-oxoacyl-[acyl-carrier protein] reductase: fabG_1, fabG_2, MTP04_18950, fabG_3.
(15) (3R)-3-Hydroxydecanoyl-[acyl-carrier protein] <=> trans-Dec-2-enoyl-[acp]. (3R)-3-Hydroxydecanoyl-[acyl-carrier protein] <=> trans-Dec-2-enoyl-[acp] + H2O (R04535, EC 4.2.1.59). Catalysed by 3-hydroxyacyl-[acyl-carrier-protein] dehydratase: fabZ.
(16) trans-Dec-2-enoyl-[acp] <=> Decanoyl-[acp]. Decanoyl-[acp] + NAD+ <=> trans-Dec-2-enoyl-[acp] + NADH + H+ (R04961, EC 1.3.1.9). Catalysed by enoyl-[acyl-carrier protein] reductase I: fabI. Alternatively: Decanoyl-[acp] + NADP+ <=> trans-Dec-2-enoyl-[acp] + NADPH + H+ (R04962, EC 1.3.1.10). Catalysed by enoyl-[acyl-carrier protein] reductase I: fabI.
(17) Decanoyl-[acp] + Malonyl-[acyl-carrier protein] => 3-Oxododecanoyl-[acp]. Decanoyl-[acp] + Malonyl-[acyl-carrier protein] <=> 3-Oxododecanoyl-[acp] + CO2 + Acyl-carrier protein (R04963, EC 2.3.1.179). Catalysed by 3-oxoacyl-[acyl-carrier-protein] synthase II: MTP04_10170.
(18) 3-Oxododecanoyl-[acp] <=> (3R)-3-Hydroxydodecanoyl-[acyl-carrier protein]. (3R)-3-Hydroxydodecanoyl-[acyl-carrier protein] + NADP+ <=> 3-Oxododecanoyl-[acp] + NADPH + H+ (R04964, EC 1.1.1.100). Catalysed by 3-oxoacyl-[acyl-carrier protein] reductase: fabG_1, fabG_2, MTP04_18950, fabG_3.
(19) (3R)-3-Hydroxydodecanoyl-[acyl-carrier protein] <=> trans-Dodec-2-enoyl-[acp]. (3R)-3-Hydroxydodecanoyl-[acyl-carrier protein] <=> trans-Dodec-2-enoyl-[acp] + H2O (R04965, EC 4.2.1.59). Catalysed by 3-hydroxyacyl-[acyl-carrier-protein] dehydratase: fabZ.
(20) trans-Dodec-2-enoyl-[acp] <=> Dodecanoyl-[acyl-carrier protein]. Dodecanoyl-[acyl-carrier protein] + NAD+ <=> trans-Dodec-2-enoyl-[acp] + NADH + H+ (R04724, EC 1.3.1.9). Catalysed by enoyl-[acyl-carrier protein] reductase I: fabI. Alternatively: Dodecanoyl-[acyl-carrier protein] + NADP+ <=> trans-Dodec-2-enoyl-[acp] + NADPH + H+ (R04725, EC 1.3.1.10). Catalysed by enoyl-[acyl-carrier protein] reductase I: fabI.
(21) Dodecanoyl-[acyl-carrier protein] + Malonyl-[acyl-carrier protein] => 3-Oxotetradecanoyl-[acp]. Dodecanoyl-[acyl-carrier protein] + Malonyl-[acyl-carrier protein] <=> 3-Oxotetradecanoyl-[acp] + CO2 + Acyl-carrier protein (R04726, EC 2.3.1.179). Catalysed by 3-oxoacyl-[acyl-carrier-protein] synthase II: MTP04_10170.
(22) 3-Oxotetradecanoyl-[acp] <=> (3R)-3-Hydroxytetradecanoyl-[acyl-carrier protein]. (3R)-3-Hydroxytetradecanoyl-[acyl-carrier protein] + NADP+ <=> 3-Oxotetradecanoyl-[acp] + NADPH + H+ (R04566, EC 1.1.1.100). Catalysed by 3-oxoacyl-[acyl-carrier protein] reductase: fabG_1, fabG_2, MTP04_18950, fabG_3.
(23) (3R)-3-Hydroxytetradecanoyl-[acyl-carrier protein] <=> trans-Tetradec-2-enoyl-[acp]. (3R)-3-Hydroxytetradecanoyl-[acyl-carrier protein] <=> trans-Tetradec-2-enoyl-[acp] + H2O (R04568, EC 4.2.1.59). Catalysed by 3-hydroxyacyl-[acyl-carrier-protein] dehydratase: fabZ.
(24) trans-Tetradec-2-enoyl-[acp] <=> Tetradecanoyl-[acp]. Tetradecanoyl-[acp] + NAD+ <=> trans-Tetradec-2-enoyl-[acp] + NADH + H+ (R04966, EC 1.3.1.9). Catalysed by enoyl-[acyl-carrier protein] reductase I: fabI. Alternatively: Tetradecanoyl-[acp] + NADP+ <=> trans-Tetradec-2-enoyl-[acp] + NADPH + H+ (R04967, EC 1.3.1.10). Catalysed by enoyl-[acyl-carrier protein] reductase I: fabI.
(25) Tetradecanoyl-[acp] + Malonyl-[acyl-carrier protein] => 3-Oxohexadecanoyl-[acp]. Tetradecanoyl-[acp] + Malonyl-[acyl-carrier protein] <=> 3-Oxohexadecanoyl-[acp] + CO2 + Acyl-carrier protein (R04968, EC 2.3.1.179). Catalysed by 3-oxoacyl-[acyl-carrier-protein] synthase II: MTP04_10170.
(26) 3-Oxohexadecanoyl-[acp] <=> (3R)-3-Hydroxypalmitoyl-[acyl-carrier protein]. (3R)-3-Hydroxypalmitoyl-[acyl-carrier protein] + NADP+ <=> 3-Oxohexadecanoyl-[acp] + NADPH + H+ (R04543, EC 1.1.1.100). Catalysed by 3-oxoacyl-[acyl-carrier protein] reductase: fabG_1, fabG_2, MTP04_18950, fabG_3.
(27) (3R)-3-Hydroxypalmitoyl-[acyl-carrier protein] <=> trans-Hexadec-2-enoyl-[acp]. (3R)-3-Hydroxypalmitoyl-[acyl-carrier protein] <=> trans-Hexadec-2-enoyl-[acp] + H2O (R04544, EC 4.2.1.59). Catalysed by 3-hydroxyacyl-[acyl-carrier-protein] dehydratase: fabZ.
(28) trans-Hexadec-2-enoyl-[acp] <=> Hexadecanoyl-[acp]. Hexadecanoyl-[acp] + NAD+ <=> trans-Hexadec-2-enoyl-[acp] + NADH + H+ (R04969, EC 1.3.1.9). Catalysed by enoyl-[acyl-carrier protein] reductase I: fabI. Alternatively: Hexadecanoyl-[acp] + NADP+ <=> trans-Hexadec-2-enoyl-[acp] + NADPH + H+ (R04970, EC 1.3.1.10). Catalysed by enoyl-[acyl-carrier protein] reductase I: fabI.

Fatty acid biosynthesis, initiation (module M00082, complete in this genome)
(1) Acetyl-CoA <=> Malonyl-CoA. ATP + Acetyl-CoA + HCO3- <=> ADP + Orthophosphate + Malonyl-CoA (R00742, EC 6.4.1.2). Catalysed by acetyl-CoA carboxylase, biotin carboxylase subunit: accC_1 (MTP04_20920), accC_2 (MTP04_21970); acetyl-CoA carboxylase carboxyl transferase subunit alpha: accA (MTP04_27120); acetyl-CoA carboxylase carboxyl transferase subunit beta: accB_3 (MTP04_27130); acetyl-CoA carboxylase biotin carboxyl carrier protein: accB_1 (MTP04_20910), accB_2 (MTP04_21980).
(2) Malonyl-CoA => Malonyl-[acyl-carrier protein]. Malonyl-CoA + Acyl-carrier protein <=> CoA + Malonyl-[acyl-carrier protein] (R01626, EC 2.3.1.39). Catalysed by [acyl-carrier-protein] S-malonyltransferase: fabD (MTP04_12350).
(3) From the substrate of step 1: Acetyl-CoA => Acetyl-[acyl-carrier protein]. Reaction R01624. No gene is listed for this step.
(4) Acetyl-[acyl-carrier protein] + Malonyl-[acyl-carrier protein] => Acetoacetyl-[acp]. Reaction R04355 (MTP04_10170), as in step 1 of module M00083.
  Alternative to steps 3-4: Acetyl-CoA + Malonyl-[acyl-carrier protein] => Acetoacetyl-[acp]. Acetyl-CoA + Malonyl-[acyl-carrier protein] <=> Acetoacetyl-[acp] + CoA + CO2 (R10707, EC 2.3.1.180). Catalysed by 3-oxoacyl-[acyl-carrier-protein] synthase III: fabHA (MTP04_10160).

Further reactions
  Hexadecanoic acid => Palmitoyl-CoA. ATP + Hexadecanoic acid + CoA <=> AMP + Palmitoyl-CoA + Diphosphate (R01280, EC 6.2.1.3). Catalysed by long-chain-fatty-acid---CoA ligase: lcfA (MTP04_26510), MTP04_30630.
  Acyl-[acyl-carrier protein] + Malonyl-[acyl-carrier protein] => 3-Oxoacyl-[acyl-carrier protein]. Acyl-[acyl-carrier protein] + Malonyl-[acyl-carrier protein] <=> 3-Oxoacyl-[acyl-carrier protein] + CO2 + Acyl-carrier protein (R02768, EC 2.3.1.179). Catalysed by 3-oxoacyl-[acyl-carrier-protein] synthase II: MTP04_10170.
  3-Oxoacyl-[acyl-carrier protein] <=> (3R)-3-Hydroxyacyl-[acyl-carrier protein]. (3R)-3-Hydroxyacyl-[acyl-carrier protein] + NADP+ <=> 3-Oxoacyl-[acyl-carrier protein] + NADPH + H+ (R02767, EC 1.1.1.100). Catalysed by 3-oxoacyl-[acyl-carrier protein] reductase: fabG_1, fabG_2, MTP04_18950, fabG_3.
  (3R)-3-Hydroxyacyl-[acyl-carrier protein] <=> trans-2,3-Dehydroacyl-[acyl-carrier protein]. (3R)-3-Hydroxyacyl-[acyl-carrier protein] <=> trans-2,3-Dehydroacyl-[acyl-carrier protein] + H2O (R10208, EC 4.2.1.59). Catalysed by 3-hydroxyacyl-[acyl-carrier-protein] dehydratase: fabZ.
  trans-2,3-Dehydroacyl-[acyl-carrier protein] <=> Acyl-[acyl-carrier protein]. Acyl-[acyl-carrier protein] + NAD+ <=> trans-2,3-Dehydroacyl-[acyl-carrier protein] + NADH + H+ (R01403, EC 1.3.1.9). Catalysed by enoyl-[acyl-carrier protein] reductase I: fabI.
  trans-2,3-Dehydroacyl-[acyl-carrier protein] <=> Acyl-[acyl-carrier protein]. Acyl-[acyl-carrier protein] + NADP+ <=> trans-2,3-Dehydroacyl-[acyl-carrier protein] + NADPH + H+ (R01404, EC 1.3.1.10). Catalysed by enoyl-[acyl-carrier protein] reductase I: fabI.
  Hexadecanoyl-[acp] + Malonyl-[acyl-carrier protein] => 3-Oxostearoyl-[acp]. Hexadecanoyl-[acp] + Malonyl-[acyl-carrier protein] <=> 3-Oxostearoyl-[acp] + Acyl-carrier protein + CO2 (R07762, EC 2.3.1.179). Catalysed by 3-oxoacyl-[acyl-carrier-protein] synthase II: MTP04_10170.
  3-Oxostearoyl-[acp] <=> (3R)-3-Hydroxyoctadecanoyl-[acyl-carrier protein]. 3-Oxostearoyl-[acp] + NADPH + H+ <=> (3R)-3-Hydroxyoctadecanoyl-[acyl-carrier protein] + NADP+ (R07763, EC 1.1.1.100). Catalysed by 3-oxoacyl-[acyl-carrier protein] reductase: fabG_1, fabG_2, MTP04_18950, fabG_3.
  (3R)-3-Hydroxyoctadecanoyl-[acyl-carrier protein] <=> (2E)-Octadecenoyl-[acp]. (3R)-3-Hydroxyoctadecanoyl-[acyl-carrier protein] <=> (2E)-Octadecenoyl-[acp] + H2O (R07764, EC 2.3.1.-, 4.2.1.-). Catalysed by 3-hydroxyacyl-[acyl-carrier-protein] dehydratase: fabZ.
  (2E)-Octadecenoyl-[acp] <=> Octadecanoyl-[acyl-carrier protein]. (2E)-Octadecenoyl-[acp] + NADH + H+ <=> Octadecanoyl-[acyl-carrier protein] + NAD+ (R07765, EC 1.3.1.9). Catalysed by enoyl-[acyl-carrier protein] reductase I: fabI.
  Long-chain fatty acid => Long-chain acyl-CoA. ATP + Long-chain fatty acid + CoA <=> AMP + Diphosphate + Long-chain acyl-CoA (R00390, EC 6.2.1.3). Catalysed by long-chain-fatty-acid---CoA ligase: lcfA, MTP04_30630.

Other genes on the map
  MTP04_08640: hypothetical protein [K02078]
  acpA (MTP04_12370): acyl carrier protein [K02078]

Modules complete in this genome
  beta-Oxidation, acyl-CoA synthesis (M00086)
  Fatty acid biosynthesis, initiation (M00082)
  Fatty acid biosynthesis, elongation (M00083)
